29332.0 (lanl/friendlyNets): Terpenoid backbone biosynthesis
Organism: Domibacillus aminovorans
12 reactions and 9 genes.
The model file names no subsystems; reactions are grouped by the subsystem or pathway that their identifiers have in BiGG, VMH, KEGG or MetaCyc, so a group may be only a fragment of its pathway.

- 2-C-methyl-D-erythritol4-phosphate + NADP <-> 1-deoxy-D-xylulose5-phosphate + NADPH + H+ in the cytosol. 1-Deoxy-D-xylulose-5-phosphate isomeroreductase (EC 1.1.1.267), encoded by WP_018392381.1.
- CTP + 2-C-methyl-D-erythritol4-phosphate -> PPi + 4--cytidine5-diphospho-2-C-methyl-D-erythritol in the cytosol. CTP: 2-C-Methyl-D-erythritol 4-phosphate cytidylyltransferase (EC 2.7.7.60), encoded by WP_026221796.1.
- 4--cytidine5-diphospho-2-C-methyl-D-erythritol + ATP -> ADP + H+ + 2-phospho-4--cytidine5-diphospho-2-C-methyl-D-erythritol in the cytosol. ATP:4-(Cytidine 5'-diphospho)-2-C-methyl-D-erythritol 2-phosphotransferase (EC 2.7.1.148), encoded by WP_018395093.1.
- 2-phospho-4--cytidine5-diphospho-2-C-methyl-D-erythritol <-> 2-C-methyl-D-erythritol2-4-cyclodiphosphate + CMP in the cytosol. 2-Phospho-4-(cytidine 5'-diphospho)-2-C-methyl-D-erythritol CMP-lyase (cyclizing) (EC 4.6.1.12), encoded by WP_018395132.1.
- 2 H+ + 2-C-methyl-D-erythritol2-4-cyclodiphosphate + 2 Reducedferredoxin -> H2O + 1-Hydroxy-2-methyl-2-butenyl 4-diphosphate + 2 Oxidizedferredoxin in the cytosol. (E)-4-hydroxy-3-methylbut-2-en-1-yl-diphosphate:oxidized ferredoxinoxidoreductase (hydrating) (EC 1.17.7.1), no gene assigned.
- 1-Hydroxy-2-methyl-2-butenyl 4-diphosphate + NADH + H+ -> H2O + NAD + DMAPP in the cytosol. 1-hydroxy-2-methyl-2-(E)-butenyl 4-diphosphate reductase (dmpp) (EC 1.17.1.2), encoded by WP_018393950.1.
- Isopentenyldiphosphate <-> DMAPP in the cytosol. Isopentenyl-diphosphate delta3-delta2-isomerase (EC 5.3.3.2), encoded by WP_018393801.1.
- Isopentenyldiphosphate + DMAPP -> PPi + H+ + Geranyldiphosphate in the cytosol. Dimethylallyl-diphosphate:isopentenyl-diphosphate (EC 2.5.1.1), no gene assigned.
- Geranyldiphosphate + Isopentenyldiphosphate -> PPi + H+ + Farnesyldiphosphate in the cytosol. Geranyl-diphosphate:isopentenyl-diphosphate geranyltrans-transferase (EC 2.5.1.10), encoded by WP_063974948.1.
- 4 Isopentenyldiphosphate + Farnesyldiphosphate -> 4 PPi + 4 H+ + all-trans-Heptaprenyl diphosphate in the cytosol. (2E,6E)-farnesyl-diphosphate:isopentenyl-diphosphate farnesyltranstransferase (adding 4 isopentenyl units) (EC 2.5.1.30), encoded by WP_018393793.1 or WP_018393791.1.
- NADPH + H+ + 1-Hydroxy-2-methyl-2-butenyl 4-diphosphate -> H2O + NADP + Isopentenyldiphosphate in the cytosol. isopentenyl-diphosphate:NAD(P)+ oxidoreductase (EC 1.17.1.2), encoded by WP_018393950.1.
- 7 Isopentenyldiphosphate + trans,trans,cis-Geranylgeranyl diphosphate -> 7 PPi + 7 H+ + Bactoprenyl diphosphate in the cytosol. (2E,6E)-farnesyl-diphosphate:isopentenyl-diphosphate cistransferase (adding 8 isopentenyl units) (EC 2.5.1.31), no gene assigned.

Genes: WP_018392381.1, WP_018393801.1, WP_018395132.1, WP_018395093.1, WP_018393950.1, WP_026221796.1, WP_063974948.1, WP_018393793.1, WP_018393791.1